Spectral decomposition in an organism or community that the file does not name
Subsystem of nanno_CCMP537_ori (svooss/iSO1949_N_oceanica-GEM), a genome-scale metabolic model of an organism or community that the file does not name. It holds 12 reactions.

1. spectral decomposition of solar light measured from Earth's surface
   photon (380 to 750 nm, visible spectrum) [extracellular] => 4.26984e-05 photon (281 to 306 nm, UVB) [cytoplasm] + 0.0882531 photon (406 to 454 nm, indigo/blue) [U] + 0.187391 photon (378 to 482 nm, violet/blue) [U] + 0.114958 photon (417 to 472 nm, indigo/blue) [H] + 0.185664 photon (608 to 666 nm, orange/red) [H] + 0.0836165 photon (659 to 684 nm, red) [U] + 0.0944049 photon (662 to 691 nm, red) [U] + 0.195815 photon (451 to 526 nm, blue/green) [cytoplasm]

2. spectral decomposition of solar light measured from outer space
   photon (380 to 750 nm, visible spectrum) [extracellular] => 0.00912663 photon (281 to 306 nm, UVB) [cytoplasm] + 0.107054 photon (406 to 454 nm, indigo/blue) [U] + 0.224062 photon (378 to 482 nm, violet/blue) [U] + 0.133592 photon (417 to 472 nm, indigo/blue) [H] + 0.171752 photon (608 to 666 nm, orange/red) [H] + 0.0728979 photon (659 to 684 nm, red) [U] + 0.0843155 photon (662 to 691 nm, red) [U] + 0.209677 photon (451 to 526 nm, blue/green) [cytoplasm] Closed in the default model.

3. spectral decomposition of 60W incandescent light bulb
   photon (380 to 750 nm, visible spectrum) [extracellular] => 1.65225e-05 photon (281 to 306 nm, UVB) [cytoplasm] + 0.00999388 photon (406 to 454 nm, indigo/blue) [U] + 0.0246023 photon (378 to 482 nm, violet/blue) [U] + 0.0162762 photon (417 to 472 nm, indigo/blue) [H] + 0.229913 photon (608 to 666 nm, orange/red) [H] + 0.127541 photon (659 to 684 nm, red) [U] + 0.152917 photon (662 to 691 nm, red) [U] + 0.053691 photon (451 to 526 nm, blue/green) [cytoplasm] Closed in the default model.

4. spectral decomposition of 18W warm white fluorescent light bulb
   photon (380 to 750 nm, visible spectrum) [extracellular] => 0.0226083 photon (281 to 306 nm, UVB) [cytoplasm] + 0.152956 photon (406 to 454 nm, indigo/blue) [U] + 0.231224 photon (378 to 482 nm, violet/blue) [U] + 0.152106 photon (417 to 472 nm, indigo/blue) [H] + 0.159332 photon (608 to 666 nm, orange/red) [H] + 0.0351273 photon (659 to 684 nm, red) [U] + 0.037872 photon (662 to 691 nm, red) [U] + 0.110378 photon (451 to 526 nm, blue/green) [cytoplasm] Closed in the default model.

5. spectral decomposition of 215W cool white fluorescent light bulb
   photon (380 to 750 nm, visible spectrum) [extracellular] => 9.86916e-05 photon (281 to 306 nm, UVB) [cytoplasm] + 0.0979155 photon (406 to 454 nm, indigo/blue) [U] + 0.15074 photon (378 to 482 nm, violet/blue) [U] + 0.107797 photon (417 to 472 nm, indigo/blue) [H] + 0.194659 photon (608 to 666 nm, orange/red) [H] + 0.0307226 photon (659 to 684 nm, red) [U] + 0.0313578 photon (662 to 691 nm, red) [U] + 0.111377 photon (451 to 526 nm, blue/green) [cytoplasm] Closed in the default model.

6. spectral decomposition of metal halide lamp
   photon (380 to 750 nm, visible spectrum) [extracellular] => 0.12093 photon (406 to 454 nm, indigo/blue) [U] + 0.191655 photon (378 to 482 nm, violet/blue) [U] + 0.134004 photon (417 to 472 nm, indigo/blue) [H] + 0.119049 photon (608 to 666 nm, orange/red) [H] + 0.0401929 photon (659 to 684 nm, red) [U] + 0.0452113 photon (662 to 691 nm, red) [U] + 0.190838 photon (451 to 526 nm, blue/green) [cytoplasm] Closed in the default model.

7. spectral decomposition of high pressure sodium lamp
   photon (380 to 750 nm, visible spectrum) [extracellular] => 0.0151965 photon (406 to 454 nm, indigo/blue) [U] + 0.0328055 photon (378 to 482 nm, violet/blue) [U] + 0.02772 photon (417 to 472 nm, indigo/blue) [H] + 0.242893 photon (608 to 666 nm, orange/red) [H] + 0.0514568 photon (659 to 684 nm, red) [U] + 0.0536969 photon (662 to 691 nm, red) [U] + 0.0581938 photon (451 to 526 nm, blue/green) [cytoplasm] Closed in the default model.

8. spectral decomposition of growth room
   photon (380 to 750 nm, visible spectrum) [extracellular] => 4.11266e-05 photon (281 to 306 nm, UVB) [cytoplasm] + 0.0754123 photon (406 to 454 nm, indigo/blue) [U] + 0.117406 photon (378 to 482 nm, violet/blue) [U] + 0.0830332 photon (417 to 472 nm, indigo/blue) [H] + 0.20333 photon (608 to 666 nm, orange/red) [H] + 0.0570026 photon (659 to 684 nm, red) [U] + 0.0643077 photon (662 to 691 nm, red) [U] + 0.0941283 photon (451 to 526 nm, blue/green) [cytoplasm] Closed in the default model.

9. spectral decomposition of white LED
   photon (380 to 750 nm, visible spectrum) [extracellular] => 0.000222204 photon (281 to 306 nm, UVB) [cytoplasm] + 0.00711767 photon (406 to 454 nm, indigo/blue) [U] + 0.0459156 photon (378 to 482 nm, violet/blue) [U] + 0.0273521 photon (417 to 472 nm, indigo/blue) [H] + 0.256809 photon (608 to 666 nm, orange/red) [H] + 0.0703213 photon (659 to 684 nm, red) [U] + 0.0753153 photon (662 to 691 nm, red) [U] + 0.151853 photon (451 to 526 nm, blue/green) [cytoplasm] Closed in the default model.

10. spectral decomposition of red LED array (653nm)
   photon (380 to 750 nm, visible spectrum) [extracellular] => 0.870291 photon (608 to 666 nm, orange/red) [H] + 0.274325 photon (659 to 684 nm, red) [U] + 0.195494 photon (662 to 691 nm, red) [U] Closed in the default model.

11. spectral decomposition of red LED (674nm)
   photon (380 to 750 nm, visible spectrum) [extracellular] => 0.265728 photon (608 to 666 nm, orange/red) [H] + 0.660147 photon (659 to 684 nm, red) [U] + 0.725321 photon (662 to 691 nm, red) [U] Closed in the default model.

12. spectral decomposition of an optimized LED for growth
   photon (380 to 750 nm, visible spectrum) [extracellular] => 0.220794 photon (608 to 666 nm, orange/red) [H] + 0.638343 photon (659 to 684 nm, red) [U] + 0.733622 photon (662 to 691 nm, red) [U] Closed in the default model.